# Cysteine and methionine metabolism - Corynebacterium diphtheriae HC01
KEGG pathway cdt00270
Organism: Corynebacterium diphtheriae HC01 (Prokaryotes > Bacteria > Actinomycetota > Corynebacterium)
Derived from the reference map by orthology, which does not show that the pathway is active here.
Class: Metabolism > Amino acid metabolism

Cysteine biosynthesis, serine => cysteine (module M00021, complete in this genome)
Step 1: L-Serine <=> O-Acetyl-L-serine. L-Serine + Acetyl-CoA <=> O-Acetyl-L-serine + CoA (R00586, EC 2.3.1.30). Catalysed by serine O-acetyltransferase: cysE (CDHC01_1801).
Step 2: O-Acetyl-L-serine + Hydrogen sulfide => L-Cysteine. O-Acetyl-L-serine + Hydrogen sulfide <=> L-Cysteine + Acetate (R00897, EC 2.5.1.47). Catalysed by cysteine synthase: cysK (CDHC01_1800).

Methionine biosynthesis, aspartate => homoserine => methionine (module M00017, partly present)
Step 1: L-Aspartate => 4-Phospho-L-aspartate. ATP + L-Aspartate <=> ADP + 4-Phospho-L-aspartate (R00480, EC 2.7.2.4). Catalysed by aspartate kinase: lysC (CDHC01_0230).
Step 2: 4-Phospho-L-aspartate => L-Aspartate 4-semialdehyde. L-Aspartate 4-semialdehyde + Orthophosphate + NADP+ <=> 4-Phospho-L-aspartate + NADPH + H+ (R02291, EC 1.2.1.11). Catalysed by aspartate-semialdehyde dehydrogenase: CDHC01_0232.
Step 3: L-Aspartate 4-semialdehyde <=> L-Homoserine. L-Homoserine + NAD+ <=> L-Aspartate 4-semialdehyde + NADH + H+ (R01773, EC 1.1.1.3). Catalysed by homoserine dehydrogenase: hom (CDHC01_0945). Alternatively: L-Homoserine + NADP+ <=> L-Aspartate 4-semialdehyde + NADPH + H+ (R01775, EC 1.1.1.3). Catalysed by homoserine dehydrogenase: hom.
Step 4: L-Homoserine <=> O-Succinyl-L-homoserine. Succinyl-CoA + L-Homoserine <=> CoA + O-Succinyl-L-homoserine (R01777, EC 2.3.1.46). Catalysed by homoserine O-acetyltransferase/O-succinyltransferase: metX (CDHC01_0562).
Step 5: O-Succinyl-L-homoserine => L-Cystathionine. Reaction R03260. No gene is listed for this step.
Step 6: From the product of step 3: L-Homoserine => O-Phospho-L-homoserine. ATP + L-Homoserine <=> ADP + O-Phospho-L-homoserine (R01771, EC 2.7.1.39). Catalysed by homoserine kinase: thrB (CDHC01_0946).
Step 7: O-Phospho-L-homoserine => L-Cystathionine. Reaction R13363. No gene is listed for this step.
Step 8: L-Cystathionine => L-Homocysteine. L-Cystathionine + H2O <=> L-Homocysteine + Ammonia + Pyruvate (R01286, EC 4.4.1.13). Catalysed by cysteine-S-conjugate beta-lyase: aecD (CDHC01_1672).
Step 9: L-Homocysteine => L-Methionine. 5-Methyltetrahydrofolate + L-Homocysteine <=> Tetrahydrofolate + L-Methionine (R00946, EC 2.1.1.13). Catalysed by 5-methyltetrahydrofolate--homocysteine methyltransferase: metH (CDHC01_1188).

Methionine degradation (module M00035, partly present)
Step 1: L-Methionine => S-Adenosyl-L-methionine. Orthophosphate + Diphosphate + S-Adenosyl-L-methionine <=> ATP + L-Methionine + H2O (R00177, EC 2.5.1.6). Catalysed by S-adenosylmethionine synthetase: metK (CDHC01_1253).
Step 2: S-Adenosyl-L-methionine => S-Adenosyl-L-homocysteine. Reaction R04858. No gene is listed for this step.
Step 3: S-Adenosyl-L-homocysteine => L-Homocysteine. S-Adenosyl-L-homocysteine + H2O <=> Adenosine + L-Homocysteine (R00192, EC 3.13.2.1). Catalysed by adenosylhomocysteinase: sahH (CDHC01_0630).
Step 4: L-Serine + L-Homocysteine => L-Cystathionine. Reaction R01290. No gene is listed for this step.

Further reactions
5'-Methylthioadenosine => 5-Methylthio-D-ribose. 5'-Methylthioadenosine + H2O <=> Adenine + 5-Methylthio-D-ribose (R01401, EC 3.2.2.9). Catalysed by adenosylhomocysteine nucleosidase: CDHC01_2033.
5'-Methylthioadenosine => S-Methyl-5-thio-D-ribose 1-phosphate. 5'-Methylthioadenosine + Orthophosphate <=> Adenine + S-Methyl-5-thio-D-ribose 1-phosphate (R01402, EC 2.4.2.28). Catalysed by purine-nucleoside/S-methyl-5'-thioadenosine phosphorylase / adenosine deaminase: CDHC01_1531.
S-Adenosyl-L-homocysteine => S-Ribosyl-L-homocysteine. S-Adenosyl-L-homocysteine + H2O <=> S-Ribosyl-L-homocysteine + Adenine (R00194, EC 3.2.2.9). Catalysed by adenosylhomocysteine nucleosidase: CDHC01_2033.
Methanethiol => L-Methionine. O-Acetyl-L-homoserine + Methanethiol <=> L-Methionine + Acetate (R00651, EC 2.5.1.49). Catalysed by O-acetylhomoserine (thiol)-lyase: metY (CDHC01_0569).
L-Homoserine => O-Acetyl-L-homoserine. Acetyl-CoA + L-Homoserine <=> CoA + O-Acetyl-L-homoserine (R01776, EC 2.3.1.31). Catalysed by homoserine O-acetyltransferase/O-succinyltransferase: metX.
O-Acetyl-L-homoserine => L-Homocysteine. O-Acetyl-L-homoserine + Hydrogen sulfide <=> L-Homocysteine + Acetate (R01287, EC 2.5.1.49). Catalysed by O-acetylhomoserine (thiol)-lyase: metY.
O-Acetyl-L-homoserine => L-Homocysteine. O-Acetyl-L-homoserine + Thiosulfate + Thioredoxin + H+ <=> L-Homocysteine + Sulfite + Thioredoxin disulfide + Acetate (R02026). Catalysed by O-acetylhomoserine (thiol)-lyase: metY.
2-Oxobutanoate <=> (S)-2-Aminobutanoate. (S)-2-Aminobutanoate + 2-Oxoglutarate <=> 2-Oxobutanoate + L-Glutamate (R10991, EC 2.6.1.42). Catalysed by branched-chain amino acid aminotransferase: ilvE (CDHC01_1572).
L-Cysteine <=> Pyruvate. L-Cysteine + H2O <=> Hydrogen sulfide + Pyruvate + Ammonia (R00782, EC 4.4.1.13). Catalysed by cysteine-S-conjugate beta-lyase: aecD.
3-Sulfino-L-alanine => 3-Sulfinylpyruvate. 3-Sulfino-L-alanine + 2-Oxoglutarate <=> 3-Sulfinylpyruvate + L-Glutamate (R02619, EC 2.6.1.1). Catalysed by aspartate aminotransferase: CDHC01_0696.
Mercaptopyruvate => 3-Mercaptolactate. 3-Mercaptolactate + NAD+ <=> Mercaptopyruvate + NADH + H+ (R03104, EC 1.1.1.27). Catalysed by L-lactate dehydrogenase: ldh1 (CDHC01_0367), CDHC01_2145.
Mercaptopyruvate => Pyruvate. Mercaptopyruvate + Thioredoxin <=> Hydrogen sulfide + Pyruvate + Thioredoxin disulfide (R03105, EC 2.8.1.2). Catalysed by thiosulfate/3-mercaptopyruvate sulfurtransferase: sseA (CDHC01_0590), sseC (CDHC01_1199), sseB (CDHC01_1992).
L-Cysteine <=> Mercaptopyruvate. L-Cysteine + 2-Oxoglutarate <=> Mercaptopyruvate + Glutamate (R00896, EC 2.6.1.1). Catalysed by aspartate aminotransferase: CDHC01_0696.
L-Cysteate <=> 3-Sulfopyruvate. L-Cysteate + 2-Oxoglutarate <=> 3-Sulfopyruvate + L-Glutamate (R02433, EC 2.6.1.1). Catalysed by aspartate aminotransferase: CDHC01_0696.
L-Cystine => Thiocysteine. L-Cystine + H2O <=> Pyruvate + Ammonia + Thiocysteine (R02408, EC 4.4.1.13). Catalysed by cysteine-S-conjugate beta-lyase: aecD.
L-Serine => Dehydroalanine. L-Serine <=> Dehydroalanine + H2O (R00590, EC 4.3.1.17). Catalysed by L-serine dehydratase: sdaA1 (CDHC01_0431).
O-Phospho-L-serine <=> 3-Phosphonooxypyruvate. O-Phospho-L-serine + 2-Oxoglutarate <=> 3-Phosphonooxypyruvate + L-Glutamate (R04173, EC 2.6.1.52). Catalysed by phosphoserine aminotransferase: serC (CDHC01_0711).
3-Phosphonooxypyruvate <=> 3-Phospho-D-glycerate. 3-Phospho-D-glycerate + NAD+ <=> 3-Phosphonooxypyruvate + NADH + H+ (R01513, EC 1.1.1.95). Catalysed by D-3-phosphoglycerate dehydrogenase / 2-oxoglutarate reductase: serA (CDHC01_1014).
O-Phospho-L-serine => L-Cysteine. O-Phospho-L-serine + Hydrogen sulfide <=> L-Cysteine + Orthophosphate (R07274, EC 2.5.1.47). Catalysed by cysteine synthase: cysK.
(2R)-3-Sulfolactate <=> 3-Sulfopyruvate. (2R)-3-Sulfolactate + NAD+ <=> 3-Sulfopyruvate + NADH + H+ (R07136, EC 1.1.1.37). Catalysed by malate dehydrogenase: mdh (CDHC01_1721).

Modules complete in this genome
Cysteine biosynthesis, serine => cysteine (M00021)
